1359162.3 (emmamglass/Bacterial_Pathogens_GENRE_Database): Phenylpropanoid biosynthesis
Organism: Anaplasma phagocytophilum str. Webster
3 reactions and 2 genes.
The model file names no subsystems; reactions are grouped by the subsystem or pathway that their identifiers have in BiGG, VMH, KEGG or MetaCyc, so a group may be only a fragment of its pathway.
The model names genes by KEGG entries, such as sbf:JCM31447_01380. These are probably homologs, not this organism's own genes.

1. S-Adenosyl-L-Methionine:Caffeoyl-Coa 3-O-Methyltransferase, EC 2.1.1.104
   5-Hydroxyferuloyl-CoA + S-Adenosyl-L-methionine <=> Sinapoyl-CoA + S-Adenosyl-homocysteine + H+  (cytosol)
   Genes: sbf:JCM31447_01380

2. phenylacrylic acid decarboxylase, EC 4.1.1.-
   4-Coumarate + H+ => 4-Vinylphenol + CO2  (cytosol)
   Genes: apd:YYY_03520

3. rxn02415, EC 4.1.1.-
   Caffeate + H+ => 3,4-Dihydroxystyrene + CO2  (cytosol)
   Genes: apd:YYY_03520

Genes: sbf:JCM31447_01380, apd:YYY_03520